One subsystem of RA11 (SystemsBioinformatics/pub-data), a genome-scale metabolic model of Pseudomonas putida KT2440: 12 reactions and 15 genes.

reaction | equation | compartment | EC | gene rule | PMID
transaldolase | Sedoheptulose7-phosphate + D-glyceraldehyde 3-phosphate ⇌ D-erythrose 4-phosphate + beta-D-fructofuranose 6-phosphate | system | 2.2.1.2 | PP_2168 | -
phosphoglucose isomerase;glucose-6-phosphate isomerase;Glucose-6-phosphate isomerase;glucose 6-phosphate isomerase;phosphohexose isomerase | D-glucose-6-phosphate ⇌ beta-D-fructofuranose 6-phosphate | system | 5.3.1.9 | PP_1808 or PP_4701 | -
2,3-bisphosphoglycerate-independent phosphoglycerate mutase;cofactor-independent phosphoglycerate mutase;2,3-bisphosphoglycerate-dependent phosphoglycerate mutase | 2-phospho-D-glycerate ⇌ 3-phospho-D-glycerate | system | 5.4.2.12 | PP_5056 | -
phosphoglycerate kinase;3-phosphoglycerate kinase | ATP + 3-phospho-D-glycerate ⇌ ADP + 3-phospho-D-glyceroyl-phosphate | system | 2.7.2.3 | PP_4963 | -
glyceraldehyde-3-phosphate dehydrogenase;glyceraldehyde 3-phosphate dehydrogenase;NAD+-dependent glyceraldehyde-3-phosphate dehydrogenase;NAD-dependent glyceraldehyde-3-phosphate dehydrogenase | D-glyceraldehyde 3-phosphate + NAD+ + phosphate ⇌ 3-phospho-D-glyceroyl-phosphate + NADH + H+ | system | 1.2.1.12 | PP_1009 or PP_2149 | -
sedoheptulose-7-phosphate:D-glyceraldehyde-3-phosphate glycoaldehyde transferase;transketolase | Sedoheptulose7-phosphate + D-glyceraldehyde 3-phosphate ⇌ ribose-5-phosphate + D-xylulose 5-phosphate | system | 2.2.1.1 | PP_4965 | -
ribose-5-phosphate isomerase A;ribose 5-phosphate isomerase | ribose-5-phosphate ⇌ D-ribulose 5-phosphate | system | 5.3.1.6 | PP_5150 | -
ribulose phosphate 3-epimerase;ribulose-phosphate 3-epimerase;pentose-5-phosphate 3-epimerase | D-ribulose 5-phosphate ⇌ D-xylulose 5-phosphate | system | 5.1.3.1 | PP_0415 | -
enolase;phosphoglycerate enolase;phosphopyruvate hydratase | 2-phospho-D-glycerate ⇌ phosphoenolpyruvate + H2O | system | 4.2.1.11 | PP_1612 | -
pyruvate kinase | ADP + phosphoenolpyruvate + H+ → ATP + pyruvate | system | 2.7.1.40 | PP_1362 or PP_4301 | -
alpha-D-glucopyranose 6-kinase;ATP:D-glucose 6-phosphotransferase;glucokinase;hexokinase | ATP + D-Glucose → ADP + D-glucose-6-phosphate + H+ | system | 2.7.1.1, 2.7.1.2 | PP_1011 | -
acetate kinase | acetate + ATP ⇌ acetyl phosphate + ADP | system | 2.7.2.1 | PP_1457 | -

Subsystem: Bifidobacterium shunt